thiamine diphosphate biosynthesis III (Staphylococcus) in an organism or community that the file does not name
Subsystem of GCA_006742065.1 (dienerlab/2026_strain_course), a genome-scale metabolic model of an organism or community that the file does not name. It holds 3 reactions and 2 genes.

1. 2-methyl-4-amino-5-hydroxymethylpyrimidine-diphosphate:4-methyl-5-(2-phosphoethyl)-thiazole 2-methyl-4-aminopyridine-5-methenyltransferase, EC 2.5.1.3
   4-Methyl-5--2-phosphoethyl-thiazole + 4-Amino-2-methyl-5-diphosphomethylpyrimidine => PPi + Thiamine phosphate  (cytosol)
   Genes: AP019716_1_2915
   KEGG R03223; MetaNetX MNXR104908

2. thiamin monophosphate phosphohydrolase, EC 3.1.3.2, 3.1.3.1
   H2O + Thiamine phosphate => Phosphate + Thiamin  (cytosol)
   Genes: AP019716_1_372
   KEGG R02135; MetaNetX MNXR104823

3. thiamine-phosphate diphosphorylase, EC 2.5.1.3
   H+ + 4-Amino-2-methyl-5-diphosphomethylpyrimidine + 2-(2-Carboxy-4-methylthiazol-5-yl)ethyl phosphate => PPi + CO2 + Thiamine phosphate  (cytosol)
   Genes: AP019716_1_2915